Model Exported from COBRA Toolbox (emilpaulitz/PCM): MetaCyc:TCA cycle II (plants and fungi)
Organism: an organism or community that the file does not name
8 reactions and 2 genes.

reaction | equation | compartment | EC | gene rule | PMID
2-oxoglutarate:NAD+ 2-oxidoreductase (CoA-succinylating); | alpha-Ketoglutarate, 2-Oxoglutarate + CoA + NAD+ + 0.447825 prot_standard => NADH + Succinyl-CoA + CO2, carbon dioxide | chloroplast | 1.2.1.105 | - | -
(S)-malate:NAD+ oxidoreductase | Malate + NAD+ + 0.00206286 prot_G00688 => NADH + Oxaloacetate + H+, proton | chloroplast | 1.1.1.37 | ATBay_0_3G43560 | -
(S)-malate:NAD+ oxidoreductase (reversible) | NADH + Oxaloacetate + H+, proton + 0.0021426 prot_G00688 => Malate + NAD+ | chloroplast | 1.1.1.37 | ATBay_0_3G43560 | -
(S)-malate hydro-lyase (fumarate-forming) | Malate + 0.447825 prot_standard => H2O, water + Fumarate | chloroplast | 4.2.1.2 | - | -
acetyl-CoA:oxaloacetate C-acetyltransferase (thioester-hydrolysing) | H2O, water + [FA0705] CoA 2:0 [Acetyl coenzyme A] + Oxaloacetate + 0.447825 prot_standard => H+, proton + Citrate + CoA | chloroplast | 2.3.3.1, 2.3.3.3, 2.3.3.5, 2.3.3.16 | - | -
citrate hydro-lyase (cis-aconitate-forming) | Citrate + 4.73108 prot_G00594 => H2O, water + cis-Aconitate | chloroplast | 4.2.1.3 | ATBay_0_2G13600 | -
(S)-malate hydro-lyase (fumarate-forming) (reversible) | H2O, water + Fumarate + 0.447825 prot_standard => Malate | chloroplast | 4.2.1.2 | - | -
citrate hydro-lyase (cis-aconitate-forming) (reversible) | H2O, water + cis-Aconitate + 4.82206 prot_G00594 => Citrate | chloroplast | 4.2.1.3 | ATBay_0_2G13600 | -